Organism: Rattus norvegicus
Category: Metabolic

Description
A triglyceride (TG, triacylglycerol, TAG, or triacylglyceride) is an ester derived from glycerol and three fatty acids. Triglycerides are the main constituents of body fat in humans and other animals, as well as vegetable fat. They are also present in the blood to enable the bidirectional transference of adipose fat and blood glucose from the liver, and are a major component of human skin oils (Wikipedia). De novo biosynthesis of triglycerides is also known as the phosphatidic acid pathway, and it is mainly associated with the liver and adipose tissue. All membrane-localized enzymes are coloured dark green in the image. First, dihydroxyacetone phosphate (or glycerone phosphate) from glycolysis is used by the cytosolic enzyme glycerol-3-phosphate dehydrogenase [NAD(+)] to synthesize sn-glycerol 3-phosphate. Second, the mitochondrial outer membrane enzyme glycerol-3-phosphate acyltransferase esterifies an acyl-group to the sn-1 position of sn-glycerol 3-phosphate to form 1-acyl-sn-glycerol 3-phosphate (lysophosphatidic acid or LPA). The next three steps are localized to the endoplasmic reticulum membrane. The enzyme 1-acyl-sn-glycerol-3-phosphate acyltransferase converts LPA into phosphatidic acid (1,2-diacyl-sn-glycerol 3-phosphate) by esterifying an acyl-group to the sn-2 position of the glycerol backbone. Next, magnesium-dependent phosphatidate phosphatase catalyzes the conversion of phosphatidic acid into diacylglycerol. Last, the enzyme diacylglycerol O-acyltransferase synthesizes triacylglycerol from diacylglycerol and a fatty acyl-CoA.

Proteins
Glycerol-3-phosphate dehydrogenase [NAD(+)] (Gpd1l, D3ZAP9); Glycerol-3-phosphate acyltransferase 2, mitochondrial (Gpat2, D3ZI76); 1-acylglycerol-3-phosphate O-acyltransferase 1; Lipin 2; Diacylglycerol O-acyltransferase 1 (Dgat1, Q9ERM3)

Metabolites
Coenzyme A; DG(20:4(8Z,11Z,14Z,17Z)/22:0/0:0); Dihydroxyacetone phosphate; Docosanoyl-CoA; Eicosatetraenoyl-CoA; Glycerol 3-phosphate; Hydrogen Ion; LPA(20:4(8Z,11Z,14Z,17Z)/0:0); NAD; NADH; Nervonoyl-CoA; PA(20:4(8Z,11Z,14Z,17Z)/22:0); Phosphate; TG(20:4(8Z,11Z,14Z,17Z)/22:0/24:1(15Z)); Water

Reactions
1. NADH + Dihydroxyacetone phosphate + Hydrogen Ion => NAD + Glycerol 3-phosphate; catalyst: Glycerol-3-phosphate dehydrogenase [NAD(+)], cytoplasmic (Gpd1l)
2. Eicosatetraenoyl-CoA + Glycerol 3-phosphate => Coenzyme A + LPA(20:4(8Z,11Z,14Z,17Z)/0:0); catalyst: Glycerol-3-phosphate acyltransferase 2, mitochondrial (Gpat2)
3. Transport: LPA(20:4(8Z,11Z,14Z,17Z)/0:0) [Mitochondrial Outer Membrane] => LPA(20:4(8Z,11Z,14Z,17Z)/0:0) [Endoplasmic Reticulum Membrane]
4. LPA(20:4(8Z,11Z,14Z,17Z)/0:0) + Docosanoyl-CoA => Coenzyme A + PA(20:4(8Z,11Z,14Z,17Z)/22:0); catalyst: 1-acylglycerol-3-phosphate O-acyltransferase 1
5. PA(20:4(8Z,11Z,14Z,17Z)/22:0) + Water => DG(20:4(8Z,11Z,14Z,17Z)/22:0/0:0) + Phosphate; catalyst: Lipin 2
6. Nervonoyl-CoA + DG(20:4(8Z,11Z,14Z,17Z)/22:0/0:0) => TG(20:4(8Z,11Z,14Z,17Z)/22:0/24:1(15Z)) + Coenzyme A; catalyst: Diacylglycerol O-acyltransferase (Dgat1)

Linked pathways
Glycolysis via Dihydroxyacetone phosphate

Pathway: De Novo Triacylglycerol Biosynthesis TG(20:4(8Z,11Z,14Z,17Z)/22:0/24:1(15Z)) (SMP0092168, PW093189)